L-arginine biosynthesis III (via N-acetyl-L-citrulline) in Bacteroides thetaiotaomicron
Subsystem of Generated by homology with MetaCyc database (JunGeng/Microbiota-D3), a genome-scale metabolic model of Bacteroides thetaiotaomicron. It holds 3 reactions and 5 genes.

1. arginosuccinate synthetase;argininosuccinate synthase (ARGSUCCINSYN-RXN), EC 6.3.4.5
   ATP + L-aspartate + L-citrulline → AMP + L-arginino-succinate + diphosphate + H+  (system)
   Genes: NP_812671.1
   Rhea 10932; KEGG R01954

2. argininosuccinate lyase;argininosuccinase (ARGSUCCINLYA-RXN), EC 4.3.2.1
   L-arginino-succinate ⇌ L-arginine + fumarate  (system)
   Genes: NP_812644.1
   Rhea 24023; KEGG R01086

3. carbamoyl phosphate synthase;carbamoyl-phosphate synthetase;carbamoyl phosphate synthetase;glutamine-dependent carbamoyl-phosphate synthase;carbamoyl-phosphate synthase (glutamine-hydrolysing) (CARBPSYN-RXN), EC 6.3.5.5
   2 ATP + L-glutamine + hydrogencarbonate + H2O → 2 ADP + carbamoyl phosphate + L-glutamate + 2 H+ + phosphate  (system)
   Genes: NP_809469.1 or NP_809470.1 or NP_812777.1
   Rhea 18634; KEGG R00575

Genes: NP_812671.1, NP_812644.1, NP_809469.1, NP_809470.1, NP_812777.1